1261062.4 (emmamglass/bacterialvaginosis_interactions): Glycerolipid metabolism
Organism: Gardnerella pickettii JCP8017A
4 reactions and 6 genes.
The model file names no subsystems; reactions are grouped by the subsystem or pathway that their identifiers have in BiGG, VMH, KEGG or MetaCyc, so a group may be only a fragment of its pathway.
Gene identifiers with a prefix, such as gvh:HMPREF9231_0959, appear to be sequence matches in KEGG and can belong to other species.

1. Sn-Glycerol-3-Phosphate Phosphohydrolase, EC 3.1.3.21
   Glycerol-3-phosphate + H2O -> Glycerol + Phosphate  (cytosol)
   Genes: gvh:HMPREF9231_0959 or goq:ACH46_11765

2. Phosphatidylglycerol:Membrane-Derived-Oligosaccharide-D-Glucose Glycerophosphotransferase, EC 2.7.8.20
   Diglucosyl-diacylglycerol + Phosphatidylglycerol <-> Glycerophosphoglycoglycerolipid + 1,2-Diacyl-sn-glycerol  (cytosol)
   Genes: ctet:BN906_02139

3. ATP:1,2-diacylglycerol 3-phosphotransferase, EC 2.7.1.107
   1,2-Diacyl-sn-glycerol + ATP <-> 1,2-diacyl-sn-glycerol 3-phosphate + ADP + H+  (cytosol)
   Genes: bado:BBMN23_0398 or apr:Apre_0330

4. UDPglucose:1,2-diacylglycerol 3-D-glucosyltransferase, EC 2.4.1.157, 2.4.1.336
   UDP-glucose + 1,2-Diacyl-sn-glycerol <-> Glcbeta1->3acyl2Gro + UDP  (cytosol)
   Genes: gvg:HMPREF0421_20434